D-Amino acid metabolism - Burkholderia sp. PAMC 28687
KEGG pathway bui00470
Organism: Burkholderia sp. PAMC 28687 (Prokaryotes > Bacteria > Betaproteobacteria > Burkholderia)
Genes are placed on KEGG's reference pathway by orthology. The organism may not use every step.
Class: Metabolism > Metabolism of other amino acids

Hydroxyproline degradation, trans-4-hydroxy-L-proline => 2-oxoglutarate (module M00948, partly present):
Step 1: Hydroxyproline <=> cis-4-Hydroxy-D-proline (R03296, EC 5.1.1.8). Catalysed by 4-hydroxyproline epimerase: AX768_27745.
Step 2: cis-4-Hydroxy-D-proline => 1-Pyrroline-4-hydroxy-2-carboxylate. cis-4-Hydroxy-D-proline + Acceptor <=> 1-Pyrroline-4-hydroxy-2-carboxylate + Reduced acceptor (R11428, EC 1.5.99.-). Catalysed by D-hydroxyproline dehydrogenase subunit gamma: AX768_19695.
Step 3: 1-Pyrroline-4-hydroxy-2-carboxylate => 2,5-Dioxopentanoate. 1-Pyrroline-4-hydroxy-2-carboxylate + H2O <=> 2,5-Dioxopentanoate + Ammonia (R02280, EC 3.5.4.22). Catalysed by 1-pyrroline-4-hydroxy-2-carboxylate deaminase: AX768_27750.
Step 4: 2,5-Dioxopentanoate => 2-Oxoglutarate. 2,5-Dioxopentanoate + NADP+ + H2O <=> 2-Oxoglutarate + NADPH + H+ (R00264, EC 1.2.1.26). Catalysed by 2,5-dioxopentanoate dehydrogenase: AX768_24745, AX768_28340.

Further reactions:
- L-Alanine <=> D-Alanine (R00401, EC 5.1.1.1). Catalysed by alanine racemase: AX768_05630, AX768_08585.
- D-Alanine => D-Alanyl-D-alanine. ATP + 2 D-Alanine <=> ADP + Orthophosphate + D-Alanyl-D-alanine (R01150, EC 6.3.2.4). Catalysed by D-alanine-D-alanine ligase: AX768_13185.
- L-Aspartate <=> D-Aspartate (R00491, EC 5.1.1.13). Catalysed by aspartate racemase: AX768_19800, AX768_24465.
- D-Glutamine => D-Glutamate. D-Glutamine + H2O <=> D-Glutamate + Ammonia (R01579, EC 3.5.1.38). Catalysed by glutamin-(asparagin-)ase: AX768_06655.
- D-Glutamate => UDP-N-acetylmuramoyl-L-alanyl-D-glutamate. ATP + UDP-N-acetylmuramoyl-L-alanine + D-Glutamate <=> ADP + Orthophosphate + UDP-N-acetylmuramoyl-L-alanyl-D-glutamate (R02783, EC 6.3.2.9). Catalysed by UDP-N-acetylmuramoylalanine--D-glutamate ligase: AX768_13205.
- L-Glutamate <=> D-Glutamate (R00260, EC 5.1.1.3). Catalysed by glutamate racemase: AX768_09720.
- D-Phenylalanine => Phenylpyruvate. D-Phenylalanine + H2O + Quinone <=> Phenylpyruvate + Ammonia + Hydroquinone (R01374, EC 1.4.5.1). Catalysed by D-amino-acid dehydrogenase: AX768_06650, AX768_11150.
- L-Proline <=> D-Proline (R01255, EC 5.1.1.4). Catalysed by proline racemase: AX768_21120.
- meso-2,6-Diaminoheptanedioate => L-Lysine. meso-2,6-Diaminoheptanedioate <=> L-Lysine + CO2 (R00451, EC 4.1.1.20). Catalysed by diaminopimelate decarboxylase: AX768_14065.
